AGORA 1.03 Sulfolobus solfataricus P2: Peptide metabolism
Organism: Sulfolobus solfataricus P2
18 reactions and 2 genes.

- L-alanyl-L-aspartate + H2O ⇌ L-alanine + L-aspartate(1-) in the cytosol. Hydrolysis of L-alanyl-L-aspartate, encoded by g.637.peg.2049 or g.637.peg.1532 or g.637.peg.1532.
- L-alanyl-L-glutamine + H2O ⇌ L-alanine + L-glutamine in the cytosol. Hydrolysis of L-alanyl-L-glutamine, encoded by g.637.peg.2049 or g.637.peg.1532 or g.637.peg.1532.
- L-alanyl-L-glutamate + H2O ⇌ L-alanine + L-glutamate(1-) in the cytosol. Hydrolysis of L-alanyl-L-glutamate, encoded by g.637.peg.2049 or g.637.peg.1532 or g.637.peg.1532.
- L-alanylglycine + H2O ⇌ L-alanine + Glycine in the cytosol. Hydrolysis of L-alanylglycine, encoded by g.637.peg.2049 or g.637.peg.1532 or g.637.peg.1532.
- L-alanyl-L-histidine + H2O ⇌ L-alanine + L-histidine in the cytosol. Hydrolysis of L-alanyl-L-histidine, encoded by g.637.peg.2049 or g.637.peg.1532 or g.637.peg.1532.
- L-alanyl-L-leucine + H2O ⇌ L-alanine + L-leucine in the cytosol. Hydrolysis of L-alanyl-L-leucine, encoded by g.637.peg.2049 or g.637.peg.1532 or g.637.peg.1532.
- L-alanyl-L-threonine + H2O ⇌ L-alanine + L-threonine in the cytosol. Hydrolysis of L-alanyl-L-threonine, encoded by g.637.peg.2049 or g.637.peg.1532 or g.637.peg.1532.
- H2O + L-methionyl-L-alanine ⇌ L-alanine + L-methionine in the cytosol. Hydrolysis of L-methionyl-L-alanine, encoded by g.637.peg.2049 or g.637.peg.1532 or g.637.peg.1532.
- Glycyl-L-methionine + H2O ⇌ Glycine + L-methionine in the cytosol. Hydrolysis of Glycyl-L-methionine, encoded by g.637.peg.2049 or g.637.peg.1532 or g.637.peg.1532.
- Glycyl-L-asparagine + H2O ⇌ L-asparagine + Glycine in the cytosol. Hydrolysis of Glycyl-L-asparagine, encoded by g.637.peg.2049 or g.637.peg.1532 or g.637.peg.1532.
- Glycyl-L-aspartate + H2O ⇌ L-aspartate(1-) + Glycine in the cytosol. Hydrolysis of Glycyl-L-aspartate, encoded by g.637.peg.2049 or g.637.peg.1532 or g.637.peg.1532.
- Glycyl-L-glutamine + H2O ⇌ L-glutamine + Glycine in the cytosol. Hydrolysis of Glycyl-L-glutamine, encoded by g.637.peg.2049 or g.637.peg.1532 or g.637.peg.1532.
- Glycyl-L-glutamate + H2O ⇌ L-glutamate(1-) + Glycine in the cytosol. Hydrolysis of Glycyl-L-glutamate, encoded by g.637.peg.2049 or g.637.peg.1532 or g.637.peg.1532.
- Glycylleucine + H2O ⇌ Glycine + L-leucine in the cytosol. Hydrolysis of Glycylleucine (EC 3.4.11.2), encoded by g.637.peg.2049 or g.637.peg.1532 or g.637.peg.1532.
- Glycylphenylalanine + H2O ⇌ Glycine + L-phenylalanine in the cytosol. Hydrolysis of Glycylphenylalanine (EC 3.4.11.2, 3.4.13), encoded by g.637.peg.2049 or g.637.peg.1532 or g.637.peg.1532.
- Glycylproline + H2O ⇌ Glycine + L-proline in the cytosol. Hydrolysis of Prolylglycine (EC 3.4.13.18), encoded by g.637.peg.2049 or g.637.peg.1532 or g.637.peg.1532.
- Glycyl-L-tyrosine + H2O ⇌ Glycine + L-tyrosine in the cytosol. Hydrolysis of Glycyl-L-tyrosine, encoded by g.637.peg.2049 or g.637.peg.1532 or g.637.peg.1532.
- Gly-Cys + H2O → L-cysteine + Glycine in the cytosol. Gly-Cys aminopeptidase, encoded by g.637.peg.2049 or g.637.peg.1532 or g.637.peg.1532.